Reactions with no subsystem in Escherichia coli str. K-12 substr. MG1655 (part 8 of 16)
Subsystem of ecModel of iML1515 (HanhanXioyoge/ECOMAP), a genome-scale metabolic model of Escherichia coli str. K-12 substr. MG1655. It holds 3793 reactions and 1259 genes.

1360. Phosphatidylserine syntase (n-C18:1) (No1)
   L-Serine + CDP-1,2-dioctadec-11-enoylglycerol + 8.547e-07 prot_P23830 → H+ + Phosphatidylserine (dioctadec-11-enoyl, n-C18:1) + CMP C9H12N3O8P  (cytosol)
   Genes: pssA [b2585]

1361. Phosphatidylserine decarboxylase (n-C18:1) (No1)
   H+ + Phosphatidylserine (dioctadec-11-enoyl, n-C18:1) + 7.5758e-07 prot_P0A8K1 → Phosphatidylethanolamine (dioctadec-11-enoyl, n-C18:1) + CO2 CO2  (cytosol)
   Genes: psd [b4160]

1362. Phosphatidylserine syntase (n-C12:0) (No1)
   L-Serine + CDP-1,2-didodecanoylglycerol + 8.547e-07 prot_P23830 → H+ + Phosphatidylserine (didodecanoyl, n-C12:0) + CMP C9H12N3O8P  (cytosol)
   Genes: pssA [b2585]

1363. Phosphatidylserine decarboxylase (n-C12:0) (No1)
   H+ + Phosphatidylserine (didodecanoyl, n-C12:0) + 7.5758e-07 prot_P0A8K1 → Phosphatidylethanolamine (didodecanoyl, n-C12:0) + CO2 CO2  (cytosol)
   Genes: psd [b4160]

1364. D-serine dehydrogenase (reversible) (No1)
   H+ + 2-Aminomalonate semialdehyde + NADPH + 2.4155e-06 prot_P39831 → NADP + D-Serine  (cytosol)
   Genes: ydfG [b1539]

1365. D-serine deaminase (No1)
   D-Serine + 1.7693e-05 prot_P00926 → Ammonium + Pyruvate  (cytosol)
   Genes: dsdA [b2366]

1366. D-serine dehydrogenase (No1)
   NADP + D-Serine + 7.9365e-05 prot_P39831 → H+ + 2-Aminomalonate semialdehyde + NADPH  (cytosol)
   Genes: ydfG [b1539]

1367. Phosphoribosylglycinamide synthase (reversible) (No1)
   H+ + ADP + Phosphate + N1-(5-Phospho-D-ribosyl)glycinamide + 1.7902e-05 prot_P15640 → ATP + Glycine + 5-Phospho-beta-D-ribosylamine  (cytosol)
   Genes: purD [b4005]

1368. Phosphoribosylglycinamide synthase (No1)
   ATP + Glycine + 5-Phospho-beta-D-ribosylamine + 1.7902e-05 prot_P15640 → H+ + ADP + Phosphate + N1-(5-Phospho-D-ribosyl)glycinamide  (cytosol)
   Genes: purD [b4005]

1369. Adenylsuccinate lyase (reversible) (No1)
   Fumarate + AMP C10H12N5O7P + 9.5785e-05 prot_P0AB89 → N6-(1,2-Dicarboxyethyl)-AMP  (cytosol)
   Genes: purB [b1131]

1370. Fumarase (reversible) (No2)
   4.4803e-07 prot_P0AC33 + pmet_FUM_REV → Fumarate + H2O  (cytosol)
   Genes: fumA [b1612]

1371. Fumarase (reversible) (No3)
   4.4803e-07 prot_P05042 + pmet_FUM_REV → Fumarate + H2O  (cytosol)
   Genes: fumC [b1611]

1372. Fumarase (No2)
   pmet_FUM + 2.4155e-07 prot_P0AC33 → L-Malate  (cytosol)
   Genes: fumA [b1612]

1373. Fumarase (No3)
   pmet_FUM + 2.4155e-07 prot_P05042 → L-Malate  (cytosol)
   Genes: fumC [b1611]

1374. Aconitase (half-reaction B, Isocitrate hydro-lyase) (reversible) (arm)
   Isocitrate → pmet_ACONTb_REV  (cytosol)
   Genes: acnB [b0118] or acnA [b1276]

1375. Aconitase (half-reaction B, Isocitrate hydro-lyase) (reversible) (No1)
   0.00025253 prot_P36683 + pmet_ACONTb_REV → H2O + Cis-Aconitate  (cytosol)
   Genes: acnB [b0118]

1376. Aconitase (half-reaction B, Isocitrate hydro-lyase) (arm)
   H2O + Cis-Aconitate → pmet_ACONTb  (cytosol)
   Genes: acnB [b0118] or acnA [b1276]

1377. Aconitase (half-reaction B, Isocitrate hydro-lyase) (No1)
   pmet_ACONTb + 5.3419e-05 prot_P36683 → Isocitrate  (cytosol)
   Genes: acnB [b0118]

1378. Aconitase (half-reaction B, Isocitrate hydro-lyase) (No2)
   pmet_ACONTb + 5.3419e-05 prot_P25516 → Isocitrate  (cytosol)
   Genes: acnA [b1276]

1379. Aconitase (half-reaction A, Citrate hydro-lyase) (reversible) (arm)
   H2O + Cis-Aconitate → pmet_ACONTa_REV  (cytosol)
   Genes: acnB [b0118] or acnA [b1276]

1380. Aconitase (half-reaction A, Citrate hydro-lyase) (reversible) (No1)
   5.3419e-05 prot_P36683 + pmet_ACONTa_REV → Citrate  (cytosol)
   Genes: acnB [b0118]

1381. Aconitase (half-reaction A, Citrate hydro-lyase) (arm)
   Citrate → pmet_ACONTa  (cytosol)
   Genes: acnB [b0118] or acnA [b1276]

1382. Aconitase (half-reaction A, Citrate hydro-lyase) (No1)
   5.2411e-05 prot_P36683 + pmet_ACONTa → H2O + Cis-Aconitate  (cytosol)
   Genes: acnB [b0118]

1383. Aconitase (half-reaction A, Citrate hydro-lyase) (No2)
   5.2411e-05 prot_P25516 + pmet_ACONTa → H2O + Cis-Aconitate  (cytosol)
   Genes: acnA [b1276]

1384. Aconitase (half-reaction A, Citrate hydro-lyase) (reversible) (No2)
   5.3419e-05 prot_P25516 + pmet_ACONTa_REV → Citrate  (cytosol)
   Genes: acnA [b1276]

1385. Aconitase (half-reaction B, Isocitrate hydro-lyase) (reversible) (No2)
   0.00025253 prot_P25516 + pmet_ACONTb_REV → H2O + Cis-Aconitate  (cytosol)
   Genes: acnA [b1276]

1386. Phenylalanine transaminase (reversible) (No2)
   2.3148e-07 prot_P04693 + pmet_PHETA1_REV → 2-Oxoglutarate + L-Phenylalanine  (cytosol)
   Genes: tyrB [b4054]

1387. Phenylalanine transaminase (reversible) (No3)
   1.8519e-06 prot_P0AB80 + pmet_PHETA1_REV → 2-Oxoglutarate + L-Phenylalanine  (cytosol)
   Genes: ilvE [b3770]

1388. 3-mercaptopyruvate sulfurtransferase (No1)
   Hydrogen cyanide + Mercaptopyruvate + 2.2222e-05 prot_P31142 → H+ + Thiocyanate + Pyruvate  (cytosol)
   Genes: sseA [b2521]

1389. 4-aminobenzoate synthase (No2)
   pmet_ADCL + 0.0001634 prot_P26602 → H+ + Pyruvate + 4-Aminobenzoate  (cytosol)
   Genes: ubiC [b4039]

1390. Carbamoyl-phosphate synthase (glutamine-hydrolysing) (No1)
   2 ATP + L-Glutamine + Bicarbonate + H2O + 2.9551e-05 prot_P00968 + 2.9551e-05 prot_P0A6F1 → 2 H+ + 2 ADP + Phosphate + Carbamoyl phosphate + L-Glutamate  (cytosol)
   Genes: carA [b0032] and carB [b0033]

1391. Aspartate carbamoyltransferase (arm)
   L-Aspartate + Carbamoyl phosphate → pmet_ASPCT  (cytosol)
   Genes: (pyrI [b4244] and pyrB [b4245]) or pyrB [b4245]

1392. Aspartate carbamoyltransferase (No1)
   pmet_ASPCT + 6.6613e-07 prot_P0A786 + 6.6613e-07 prot_P0A7F3 → H+ + Phosphate + N-Carbamoyl-L-aspartate  (cytosol)
   Genes: pyrI [b4244] and pyrB [b4245]

1393. Dihydroorotase (reversible) (No1)
   H+ + N-Carbamoyl-L-aspartate + 0.00011201 prot_P05020 → (S)-Dihydroorotate + H2O  (cytosol)
   Genes: pyrC [b1062]

1394. Dihydroorotase (No1)
   (S)-Dihydroorotate + H2O + 0.00014854 prot_P05020 → H+ + N-Carbamoyl-L-aspartate  (cytosol)
   Genes: pyrC [b1062]

1395. Dihydoorotic acid dehydrogenase (quinone8) (No1)
   (S)-Dihydroorotate + Ubiquinone-8 + 3.23e-06 prot_P0A7E1 → Ubiquinol-8 + Orotate C5H3N2O4  (cytosol)
   Genes: pyrD [b0945]

1396. Orotate phosphoribosyltransferase (reversible) (No1)
   5-Phospho-alpha-D-ribose 1-diphosphate + Orotate C5H3N2O4 + 8.6806e-05 prot_P0A7E3 → Orotidine 5'-phosphate + Diphosphate  (cytosol)
   Genes: pyrE [b3642]

1397. Orotidine-5'-phosphate decarboxylase (No1)
   H+ + Orotidine 5'-phosphate + 6.6138e-06 prot_P08244 → UMP C9H11N2O9P + CO2 CO2  (cytosol)
   Genes: pyrF [b1281]

1398. Orotate phosphoribosyltransferase (No1)
   Orotidine 5'-phosphate + Diphosphate + 0.00099206 prot_P0A7E3 → 5-Phospho-alpha-D-ribose 1-diphosphate + Orotate C5H3N2O4  (cytosol)
   Genes: pyrE [b3642]

1399. ATP phosphoribosyltransferase (No1)
   ATP + 5-Phospho-alpha-D-ribose 1-diphosphate + 0.00010288 prot_P60757 → 1-(5-Phosphoribosyl)-ATP + Diphosphate  (cytosol)
   Genes: hisG [b2019]

1400. Phosphoribosyl-ATP pyrophosphatase (No1)
   1-(5-Phosphoribosyl)-ATP + H2O + 2.8058e-05 prot_P06989 → 1-(5-Phosphoribosyl)-AMP + H+ + Diphosphate  (cytosol)
   Genes: hisI [b2026]

1401. Phosphoribosyl-AMP cyclohydrolase (No1)
   1-(5-Phosphoribosyl)-AMP + H2O + 2.8058e-05 prot_P06989 → 1-(5-Phosphoribosyl)-5-[(5-phosphoribosylamino)methylideneamino]imidazole-4-carboxamide  (cytosol)
   Genes: hisI [b2026]

1402. 1-(5-phosphoribosyl)-5-[(5-phosphoribosylamino)methylideneamino)imidazole-4-carboxamide isomerase (No1)
   1-(5-Phosphoribosyl)-5-[(5-phosphoribosylamino)methylideneamino]imidazole-4-carboxamide + 1.9425e-05 prot_P10371 → 5-[(5-phospho-1-deoxyribulos-1-ylamino)methylideneamino]-1-(5-phosphoribosyl)imidazole-4-carboxamide  (cytosol)
   Genes: hisA [b2024]

1403. Imidazole-glycerol-3-phosphate synthase (No1)
   L-Glutamine + 5-[(5-phospho-1-deoxyribulos-1-ylamino)methylideneamino]-1-(5-phosphoribosyl)imidazole-4-carboxamide + 2.0129e-06 prot_P60595 + 2.0129e-06 prot_P60664 → H+ + 5-Amino-1-(5-Phospho-D-ribosyl)imidazole-4-carboxamide + D-erythro-1-(Imidazol-4-yl)glycerol 3-phosphate + L-Glutamate  (cytosol)
   Genes: hisH [b2023] and hisF [b2025]

1404. Imidazoleglycerol-phosphate dehydratase (No1)
   D-erythro-1-(Imidazol-4-yl)glycerol 3-phosphate + 2.7778e-07 prot_P06987 → H2O + 3-(Imidazol-4-yl)-2-oxopropyl phosphate  (cytosol)
   Genes: hisB [b2022]

1405. 1-(5-phosphoribosyl)-5-[(5-phosphoribosylamino)methylideneamino)imidazole-4-carboxamide isomerase (reversible) (No1)
   5-[(5-phospho-1-deoxyribulos-1-ylamino)methylideneamino]-1-(5-phosphoribosyl)imidazole-4-carboxamide + 1.9425e-05 prot_P10371 → 1-(5-Phosphoribosyl)-5-[(5-phosphoribosylamino)methylideneamino]imidazole-4-carboxamide  (cytosol)
   Genes: hisA [b2024]

1406. Glutamine phosphoribosyldiphosphate amidotransferase (No1)
   L-Glutamine + H2O + 5-Phospho-alpha-D-ribose 1-diphosphate + 4.3259e-06 prot_P0AG16 → Diphosphate + L-Glutamate + 5-Phospho-beta-D-ribosylamine  (cytosol)
   Genes: purF [b2312]

1407. Nicotinic acid mononucleotide pyrophosphorylase (No1)
   ATP + H2O + 5-Phospho-alpha-D-ribose 1-diphosphate + Nicotinate + 0.0007716 prot_P18133 → ADP + Phosphate + Diphosphate + Nicotinate D-ribonucleotide  (cytosol)
   Genes: pncB [b0931]

1408. Phosphoribosylpyrophosphate synthetase (reversible) (No1)
   H+ + 5-Phospho-alpha-D-ribose 1-diphosphate + AMP C10H12N5O7P + 4.5777e-06 prot_P0A717 → Alpha-D-Ribose 5-phosphate + ATP  (cytosol)
   Genes: prs [b1207]

1409. Aspartate carbamoyltransferase (No2)
   pmet_ASPCT + 6.6613e-07 prot_P0A786 → H+ + Phosphate + N-Carbamoyl-L-aspartate  (cytosol)
   Genes: pyrB [b4245]

1410. Carbamate kinase (reversible) (No1)
   2 H+ + ADP + Carbamoyl phosphate + 8.7078e-07 prot_P37306 → Ammonium + ATP + CO2 CO2  (cytosol)
   Genes: ybcF [b0521]

1411. Glutaminase (arm)
   L-Glutamine + H2O → pmet_GLUN  (cytosol)
   Genes: glsA [b0485] or glsB [b1524]

1412. Glutaminase (No1)
   pmet_GLUN + 2.7503e-06 prot_P77454 → Ammonium + L-Glutamate  (cytosol)
   Genes: glsA [b0485]

1413. Glutaminase (No2)
   pmet_GLUN + 2.7503e-06 prot_P0A6W0 → Ammonium + L-Glutamate  (cytosol)
   Genes: glsB [b1524]

1414. Asparagine synthase (glutamine-hydrolysing) (No1)
   L-Aspartate + ATP + L-Glutamine + H2O + 4.5687e-05 prot_P22106 → H+ + Diphosphate + L-Glutamate + L-Asparagine + AMP C10H12N5O7P  (cytosol)
   Genes: asnB [b0674]

1415. L-asparaginase (arm)
   H2O + L-Asparagine → pmet_ASNN  (cytosol)
   Genes: ansA [b1767] or iaaA [b0828]

1416. L-asparaginase (No1)
   pmet_ASNN + 4.9164e-07 prot_P0A962 → L-Aspartate + Ammonium  (cytosol)
   Genes: ansA [b1767]

1417. L-aspartase (No1)
   L-Aspartate + 1.5432e-06 prot_P0AC38 → Ammonium + Fumarate  (cytosol)
   Genes: aspA [b4139]

1418. Asparagine synthetase (arm)
   L-Aspartate + Ammonium + ATP → pmet_ASNS2  (cytosol)
   Genes: asnA [b3744] or asnB [b0674]

1419. Asparagine synthetase (No1)
   pmet_ASNS2 + 9.2593e-05 prot_P00963 → H+ + Diphosphate + L-Asparagine + AMP C10H12N5O7P  (cytosol)
   Genes: asnA [b3744]

1420. Asparagine synthetase (No2)
   pmet_ASNS2 + 9.4482e-05 prot_P22106 → H+ + Diphosphate + L-Asparagine + AMP C10H12N5O7P  (cytosol)
   Genes: asnB [b0674]

1421. Aspartate 1-decarboxylase (No1)
   H+ + L-Aspartate + 0.00042735 prot_P0A790 → Beta-Alanine + CO2 CO2  (cytosol)
   Genes: panD [b0131]

1422. Aspartate kinase (arm)
   L-Aspartate + ATP → pmet_ASPK  (cytosol)
   Genes: metL [b3940] or thrA [b0002] or lysC [b4024]

1423. Aspartate kinase (No1)
   pmet_ASPK + 4.8991e-06 prot_P00562 → ADP + 4-Phospho-L-aspartate  (cytosol)
   Genes: metL [b3940]

1424. Aspartate kinase (reversible) (arm)
   ADP + 4-Phospho-L-aspartate → pmet_ASPK_REV  (cytosol)
   Genes: metL [b3940] or thrA [b0002] or lysC [b4024]

1425. Aspartate kinase (reversible) (No1)
   4.8991e-06 prot_P00562 + pmet_ASPK_REV → L-Aspartate + ATP  (cytosol)
   Genes: metL [b3940]

1426. L-aspartate oxidase (No1)
   L-Aspartate + Ubiquinone-8 + 5.005e-05 prot_P10902 → H+ + Ubiquinol-8 + Iminoaspartate  (cytosol)
   Genes: nadB [b2574]

1427. L-aspartate oxidase (No1)
   L-Aspartate + O2 + 5.005e-05 prot_P10902 → H+ + Hydrogen peroxide + Iminoaspartate  (cytosol)
   Genes: nadB [b2574]

1428. Aspartate kinase (reversible) (No2)
   4.8991e-06 prot_P00561 + pmet_ASPK_REV → L-Aspartate + ATP  (cytosol)
   Genes: thrA [b0002]

1429. Aspartate kinase (reversible) (No3)
   4.8991e-06 prot_P08660 + pmet_ASPK_REV → L-Aspartate + ATP  (cytosol)
   Genes: lysC [b4024]

1430. Aspartate-semialdehyde dehydrogenase (reversible) (No1)
   H+ + NADPH + 4-Phospho-L-aspartate + 1.4831e-06 prot_P0A9Q9 → L-Aspartate 4-semialdehyde + Phosphate + NADP  (cytosol)
   Genes: asd [b3433]

1431. Aspartate-semialdehyde dehydrogenase (No1)
   L-Aspartate 4-semialdehyde + Phosphate + NADP + 8.4175e-07 prot_P0A9Q9 → H+ + NADPH + 4-Phospho-L-aspartate  (cytosol)
   Genes: asd [b3433]

1432. Homoserine dehydrogenase (NADPH) (reversible) (arm)
   H+ + L-Aspartate 4-semialdehyde + NADPH → pmet_HSDy_REV  (cytosol)
   Genes: metL [b3940] or thrA [b0002]

1433. Homoserine dehydrogenase (NADPH) (reversible) (No1)
   1.2302e-05 prot_P00562 + pmet_HSDy_REV → L-Homoserine + NADP  (cytosol)
   Genes: metL [b3940]

1434. Homoserine kinase (No1)
   L-Homoserine + ATP + 1.5179e-05 prot_P00547 → H+ + ADP + O-Phospho-L-homoserine  (cytosol)
   Genes: thrB [b0003]

1435. Threonine synthase (No1)
   H2O + O-Phospho-L-homoserine + 6.9444e-05 prot_P00934 → L-Threonine + Phosphate  (cytosol)
   Genes: thrC [b0004]

1436. L-threonine dehydrogenase (arm)
   L-Threonine + NAD+ → pmet_THRD  (cytosol)
   Genes: tdh [b3616] or yiaY [b3589]

1437. L-threonine dehydrogenase (No1)
   pmet_THRD + 2.0576e-06 prot_P07913 → H+ + L-2-Amino-3-oxobutanoate + NADH  (cytosol)
   Genes: tdh [b3616]

1438. L-allo-threonine dehydrogenase (reversible) (No1)
   H+ + L-2-Amino-3-oxobutanoate + NADPH + 2.4155e-06 prot_P39831 → NADP + L-Allo-threonine  (cytosol)
   Genes: ydfG [b1539]

1439. L-allo-Threonine Aldolase (arm)
   L-Allo-threonine → pmet_THRA2  (cytosol)
   Genes: glyA [b2551] or ltaE [b0870]

1440. L-allo-Threonine Aldolase (No1)
   4.3403e-07 prot_P0A825 + pmet_THRA2 → Glycine + Acetaldehyde  (cytosol)
   Genes: glyA [b2551]

1441. L-allo-Threonine Aldolase (No2)
   7.8247e-05 prot_P75823 + pmet_THRA2 → Glycine + Acetaldehyde  (cytosol)
   Genes: ltaE [b0870]

1442. L-allo-threonine dehydrogenase (No1)
   NADP + L-Allo-threonine + 4.8225e-05 prot_P39831 → H+ + L-2-Amino-3-oxobutanoate + NADPH  (cytosol)
   Genes: ydfG [b1539]

1443. L-threonine dehydrogenase (No2)
   pmet_THRD + 6.269e-07 prot_P37686 → H+ + L-2-Amino-3-oxobutanoate + NADH  (cytosol)
   Genes: yiaY [b3589]

1444. L-threonine deaminase (arm)
   L-Threonine → pmet_THRD_L  (cytosol)
   Genes: ilvA [b3772] or tdcB [b3117]

1445. L-threonine deaminase (No1)
   pmet_THRD_L + 4.5545e-10 prot_P04968 → Ammonium + 2-Oxobutanoate  (cytosol)
   Genes: ilvA [b3772]

1446. 2-Oxobutanoate formate lyase (arm)
   2-Oxobutanoate + CoA → pmet_OBTFL  (cytosol)
   Genes: (pflA [b0902] and pflB [b0903]) or (pflB [b0903] and pflA [b0902] and grcA [b2579]) or (pflA [b0902] and tdcE [b3114])

1447. 2-Oxobutanoate formate lyase (No1)
   2.1701e-05 prot_P09373 + 2.1701e-05 prot_P0A9N4 + pmet_OBTFL → Propanoyl-CoA + Formate  (cytosol)
   Genes: pflA [b0902] and pflB [b0903]

1448. Propanoyl-CoA:NADP+ 2-oxidoreductase (No1)
   Propanoyl-CoA + NADP + 6.1728e-06 prot_P26646 → H+ + NADPH + Propenoyl-CoA  (cytosol)
   Genes: yhdH [b3253]

1449. Propanoyl-CoA:NADP+ 2-oxidoreductase (reversible) (No1)
   H+ + NADPH + Propenoyl-CoA + 2.1368e-05 prot_P26646 → Propanoyl-CoA + NADP  (cytosol)
   Genes: yhdH [b3253]

1450. 2-Oxobutanoate formate lyase (No2)
   2.1701e-05 prot_P09373 + 2.1701e-05 prot_P0A9N4 + 2.1701e-05 prot_P68066 + pmet_OBTFL → Propanoyl-CoA + Formate  (cytosol)
   Genes: pflB [b0903] and pflA [b0902] and grcA [b2579]

1451. 2-Oxobutanoate formate lyase (No3)
   2.1701e-05 prot_P0A9N4 + 2.1701e-05 prot_P42632 + pmet_OBTFL → Propanoyl-CoA + Formate  (cytosol)
   Genes: pflA [b0902] and tdcE [b3114]

1452. L-threonine deaminase (No2)
   2.6455e-05 prot_P0AGF6 + pmet_THRD_L → Ammonium + 2-Oxobutanoate  (cytosol)
   Genes: tdcB [b3117]

1453. Threonine aldolase (arm)
   L-Threonine → pmet_THRA  (cytosol)
   Genes: glyA [b2551] or ltaE [b0870]

1454. Threonine aldolase (No1)
   4.3403e-07 prot_P0A825 + pmet_THRA → Glycine + Acetaldehyde  (cytosol)
   Genes: glyA [b2551]

1455. Threonine aldolase (No2)
   0.00014854 prot_P75823 + pmet_THRA → Glycine + Acetaldehyde  (cytosol)
   Genes: ltaE [b0870]

1456. Homoserine dehydrogenase (NADPH) (arm)
   L-Homoserine + NADP → pmet_HSDy  (cytosol)
   Genes: metL [b3940] or thrA [b0002]

1457. Homoserine dehydrogenase (NADPH) (No1)
   1.1574e-05 prot_P00562 + pmet_HSDy → H+ + L-Aspartate 4-semialdehyde + NADPH  (cytosol)
   Genes: metL [b3940]

1458. Homoserine dehydrogenase (NADPH) (No2)
   1.1574e-05 prot_P00561 + pmet_HSDy → H+ + L-Aspartate 4-semialdehyde + NADPH  (cytosol)
   Genes: thrA [b0002]

1459. Homoserine dehydrogenase (NADPH) (reversible) (No2)
   1.2302e-05 prot_P00561 + pmet_HSDy_REV → L-Homoserine + NADP  (cytosol)
   Genes: thrA [b0002]

1460. Aspartate kinase (No2)
   pmet_ASPK + 4.8991e-06 prot_P00561 → ADP + 4-Phospho-L-aspartate  (cytosol)
   Genes: thrA [b0002]

1461. Aspartate kinase (No3)
   pmet_ASPK + 4.8991e-06 prot_P08660 → ADP + 4-Phospho-L-aspartate  (cytosol)
   Genes: lysC [b4024]

1462. L-asparaginase (No2)
   pmet_ASNN + 1.3041e-06 prot_P37595 → L-Aspartate + Ammonium  (cytosol)
   Genes: iaaA [b0828]

1463. Tyrosine transaminase (reversible) (No2)
   2.3148e-07 prot_P04693 + pmet_TYRTA_REV → 2-Oxoglutarate + L-Tyrosine  (cytosol)
   Genes: tyrB [b4054]

1464. Tyrosine transaminase (reversible) (No3)
   1.8519e-06 prot_P0AB80 + pmet_TYRTA_REV → 2-Oxoglutarate + L-Tyrosine  (cytosol)
   Genes: ilvE [b3770]

1465. Tyrosine transaminase (No2)
   5.5556e-07 prot_P04693 + pmet_TYRTA → 3-(4-Hydroxyphenyl)pyruvate + L-Glutamate  (cytosol)
   Genes: tyrB [b4054]

1466. Tyrosine transaminase (No3)
   0.00012626 prot_P0AB80 + pmet_TYRTA → 3-(4-Hydroxyphenyl)pyruvate + L-Glutamate  (cytosol)
   Genes: ilvE [b3770]

1467. Aspartate transaminase (reversible) (No2)
   4.1459e-07 prot_P04693 + pmet_ASPTA_REV → 2-Oxoglutarate + L-Aspartate  (cytosol)
   Genes: tyrB [b4054]

1468. L-Lactate dehydrogenase (menaquinone) (No2)
   pmet_L_LACD3 + 5.9102e-05 prot_P33232 → Menaquinol 8 + Pyruvate  (cytosol)
   Genes: lldD [b3605]

1469. L-Lactate dehydrogenase (ubiquinone) (arm)
   Ubiquinone-8 + L-Lactate → pmet_L_LACD2  (cytosol)
   Genes: (ykgE [b0306] and ykgG [b0308] and ykgF [b0307]) or lldD [b3605]

1470. L-Lactate dehydrogenase (ubiquinone) (No1)
   5.9102e-05 prot_P77252 + 5.9102e-05 prot_P77433 + 5.9102e-05 prot_P77536 + pmet_L_LACD2 → Ubiquinol-8 + Pyruvate  (cytosol)
   Genes: ykgE [b0306] and ykgG [b0308] and ykgF [b0307]

1471. L-Lactate dehydrogenase (ubiquinone) (No2)
   5.9102e-05 prot_P33232 + pmet_L_LACD2 → Ubiquinol-8 + Pyruvate  (cytosol)
   Genes: lldD [b3605]

1472. Lacaldehyde reductase (S-propane-1,2-diol forming) (No1)
   H+ + L-Lactaldehyde + NADPH + 5.3419e-06 prot_P75691 → NADP + (S)-Propane-1,2-diol  (cytosol)
   Genes: yahK [b0325]

1473. L-rhamnonate dehydratase (reversible) (No1)
   2-dehydro-3-deoxy-L-rhamnonate + H2O + 8.6806e-05 prot_P77215 → L-rhamnonate  (cytosol)
   Genes: rhmD [b2247]

1474. L-rhamnonate dehydratase (No1)
   L-rhamnonate + 8.6806e-05 prot_P77215 → 2-dehydro-3-deoxy-L-rhamnonate + H2O  (cytosol)
   Genes: rhmD [b2247]

1475. D-alanine-D-alanine ligase (reversible) (arm)
   ATP + 2 D-Alanine → pmet_ALAALAr  (cytosol)
   Genes: ddlA [b0381] or ddlB [b0092]

1476. D-alanine-D-alanine ligase (reversible) (No1)
   pmet_ALAALAr + 1.7806e-05 prot_P0A6J8 → H+ + ADP + Phosphate + D-Alanyl-D-alanine  (cytosol)
   Genes: ddlA [b0381]

1477. D-alanine-D-alanine dipeptidase (No1)
   H2O + D-Alanyl-D-alanine + 3.5251e-07 prot_P77790 → 2 D-Alanine  (cytosol)
   Genes: ddpX [b1488]

1478. Alanine racemase (reversible) (arm)
   D-Alanine → pmet_ALAR_REV  (cytosol)
   Genes: dadX [b1190] or alr [b4053]

1479. Alanine racemase (reversible) (No1)
   3.6468e-05 prot_P29012 + pmet_ALAR_REV → L-Alanine  (cytosol)
   Genes: dadX [b1190]

1480. Alanine racemase (reversible) (No2)
   3.6468e-05 prot_P0A6B4 + pmet_ALAR_REV → L-Alanine  (cytosol)
   Genes: alr [b4053]

1481. D-alanine-D-alanine ligase (reversible) (reversible) (arm)
   H+ + ADP + Phosphate + D-Alanyl-D-alanine → pmet_ALAALAr_REV  (cytosol)
   Genes: ddlA [b0381] or ddlB [b0092]

1482. D-alanine-D-alanine ligase (reversible) (reversible) (No1)
   8.9031e-06 prot_P0A6J8 + pmet_ALAALAr_REV → ATP + 2 D-Alanine  (cytosol)
   Genes: ddlA [b0381]

1483. D-alanine-D-alanine ligase (reversible) (reversible) (No2)
   8.9031e-06 prot_P07862 + pmet_ALAALAr_REV → ATP + 2 D-Alanine  (cytosol)
   Genes: ddlB [b0092]

1484. D-alanine-D-alanine ligase (reversible) (No2)
   pmet_ALAALAr + 1.7806e-05 prot_P07862 → H+ + ADP + Phosphate + D-Alanyl-D-alanine  (cytosol)
   Genes: ddlB [b0092]

1485. Alanine racemase (No2)
   pmet_ALAR + 3.9168e-06 prot_P0A6B4 → D-Alanine  (cytosol)
   Genes: alr [b4053]

1486. Alanine transaminase (No2)
   4.3403e-07 prot_P0A825 + pmet_ALATA_L2 → Pyridoxamine 5'-phosphate + Pyruvate  (cytosol)
   Genes: glyA [b2551]

1487. Pyridoxal 5-phosphate phosphatase (arm)
   Pyridoxal 5'-phosphate + H2O → pmet_PYDXPP  (cytosol)
   Genes: ybhA [b0766] or cof [b0446] or yigL [b3826] or umpH [b0675]

1488. Pyridoxal 5-phosphate phosphatase (No1)
   pmet_PYDXPP + 1.4318e-05 prot_P21829 → Phosphate + Pyridoxal  (cytosol)
   Genes: ybhA [b0766]

1489. Pyridoxal kinase (arm)
   ATP + Pyridoxal → pmet_PYDXK  (cytosol)
   Genes: pdxK [b2418] or pdxY [b1636]

1490. Pyridoxal kinase (No1)
   0.00012077 prot_P40191 + pmet_PYDXK → H+ + Pyridoxal 5'-phosphate + ADP  (cytosol)
   Genes: pdxK [b2418]

1491. Pyridoxal kinase (No2)
   pmet_PYDXK + 0.00012077 prot_P77150 → H+ + Pyridoxal 5'-phosphate + ADP  (cytosol)
   Genes: pdxY [b1636]

1492. Pyridoxal 5-phosphate phosphatase (No2)
   1.8618e-07 prot_P46891 + pmet_PYDXPP → Phosphate + Pyridoxal  (cytosol)
   Genes: cof [b0446]

1493. Pyridoxal 5-phosphate phosphatase (No3)
   pmet_PYDXPP + 1.4318e-05 prot_P27848 → Phosphate + Pyridoxal  (cytosol)
   Genes: yigL [b3826]

1494. Pyridoxal 5-phosphate phosphatase (No4)
   3.6695e-07 prot_P0AF24 + pmet_PYDXPP → Phosphate + Pyridoxal  (cytosol)
   Genes: umpH [b0675]

1495. D-alanine transaminase (No2)
   pmet_ALATA_D2 + 7.8247e-05 prot_P75823 → Pyridoxamine 5'-phosphate + Pyruvate  (cytosol)
   Genes: ltaE [b0870]

1496. 4-hydroxy-L-threonine aldolase (No1)
   4-Hydroxy-L-threonine + 7.8247e-05 prot_P75823 → Glycine + Glycolaldehyde  (cytosol)
   Genes: ltaE [b0870]

1497. 2-dehydro-3-deoxy-D-arabinonate Aldolase (No2)
   pmet_2DDARAA + 1.0404e-05 prot_P75682 → Pyruvate + Glycolaldehyde  (cytosol)
   Genes: yagE [b0268]

1498. D-xylonate dehydratase (reversible) (arm)
   H2O + 2-dehydro-3-deoxy-D-arabinonate → pmet_DXYLTD_REV  (cytosol)
   Genes: yagF [b0269] or yjhG [b4297]

1499. D-xylonate dehydratase (reversible) (No1)
   4.4563e-05 prot_P77596 + pmet_DXYLTD_REV → D-Xylonate  (cytosol)
   Genes: yagF [b0269]

1500. D-xylonate dehydratase (arm)
   D-Xylonate → pmet_DXYLTD  (cytosol)
   Genes: yagF [b0269] or yjhG [b4297]

1501. D-xylonate dehydratase (No1)
   pmet_DXYLTD + 4.4563e-05 prot_P77596 → H2O + 2-dehydro-3-deoxy-D-arabinonate  (cytosol)
   Genes: yagF [b0269]

1502. D-xylonate dehydratase (No2)
   pmet_DXYLTD + 4.4563e-05 prot_P39358 → H2O + 2-dehydro-3-deoxy-D-arabinonate  (cytosol)
   Genes: yjhG [b4297]

1503. D-xylonate dehydratase (reversible) (No2)
   4.4563e-05 prot_P39358 + pmet_DXYLTD_REV → D-Xylonate  (cytosol)
   Genes: yjhG [b4297]

1504. 2-dehydro-3-deoxy-D-arabinonate Aldolase (reversible) (No2)
   1.0404e-05 prot_P75682 + pmet_2DDARAA_REV → 2-dehydro-3-deoxy-D-arabinonate  (cytosol)
   Genes: yagE [b0268]

1505. FMN reductase (No2)
   0.0016534 prot_P0AEN1 + pmet_FMNRx2 → NADP + Reduced FMN  (cytosol)
   Genes: fre [b3844]

1506. FMN reductase (No3)
   pmet_FMNRx2 + 5.9354e-07 prot_P17846 + 5.9354e-07 prot_P38038 → NADP + Reduced FMN  (cytosol)
   Genes: cysJ [b2764] and cysI [b2763]

1507. Transketolase (reversible) (No2)
   2.2806e-06 prot_P33570 + pmet_TKT2_REV → D-Xylulose 5-phosphate + D-Erythrose 4-phosphate  (cytosol)
   Genes: tktB [b2465]

1508. Nucleoside triphosphate pyrophosphorylase (utp) (arm)
   UTP + H2O → pmet_NTPP8  (cytosol)
   Genes: mazG [b2781] or yhdE [b3248]

1509. Nucleoside triphosphate pyrophosphorylase (utp) (No1)
   0.0046296 prot_P0AEY3 + pmet_NTPP8 → H+ + UMP C9H11N2O9P + Diphosphate  (cytosol)
   Genes: mazG [b2781]

1510. Nucleoside triphosphate pyrophosphorylase (utp) (No2)
   0.0046296 prot_P25536 + pmet_NTPP8 → H+ + UMP C9H11N2O9P + Diphosphate  (cytosol)
   Genes: yhdE [b3248]

1511. Nucleoside-diphosphate kinase (ATP:UDP) (reversible) (arm)
   ADP + UTP → pmet_NDPK2_REV  (cytosol)
   Genes: adk [b0474] or ndk [b2518]

1512. Nucleoside-diphosphate kinase (ATP:UDP) (reversible) (No1)
   3.5476e-07 prot_P69441 + pmet_NDPK2_REV → ATP + UDP C9H11N2O12P2  (cytosol)
   Genes: adk [b0474]

1513. Nucleoside-diphosphate kinase (ATP:UDP) (reversible) (No2)
   1.0522e-06 prot_P0A763 + pmet_NDPK2_REV → ATP + UDP C9H11N2O12P2  (cytosol)
   Genes: ndk [b2518]

1514. Transketolase (reversible) (No2)
   2.2806e-06 prot_P33570 + pmet_TKT1_REV → Alpha-D-Ribose 5-phosphate + D-Xylulose 5-phosphate  (cytosol)
   Genes: tktB [b2465]

1515. Phosphofructokinase (s7p) (No1)
   ATP + Sedoheptulose 7-phosphate + 4.4803e-06 prot_P0A796 → H+ + ADP + Sedoheptulose 1,7-bisphosphate  (cytosol)
   Genes: pfkA [b3916]

1516. Sedoheptulose 7-phosphate isomerase (No1)
   Sedoheptulose 7-phosphate + 0.00063131 prot_P63224 → D-Glycero-D-manno-heptose 7-phosphate  (cytosol)
   Genes: gmhA [b0222]

1517. D-glycero-D-manno-heptose 7-phosphate kinase (No1)
   ATP + D-Glycero-D-manno-heptose 7-phosphate + 7.5075e-07 prot_P76658 → H+ + ADP + D-Glycero-D-manno-heptose 1,7-bisphosphate  (cytosol)
   Genes: hldE [b3052]

1518. D-glycero-D-manno-heptose 1,7-bisphosphate phosphatase (No1)
   H2O + D-Glycero-D-manno-heptose 1,7-bisphosphate + 7.7809e-06 prot_P63228 → Phosphate + D-Glycero-D-manno-heptose 1-phosphate  (cytosol)
   Genes: gmhB [b0200]

1519. D-glycero-D-manno-hepose 1-phosphate adenyltransferase (No1)
   H+ + ATP + D-Glycero-D-manno-heptose 1-phosphate + 7.5075e-07 prot_P76658 → Diphosphate + ADP-D-glycero-D-manno-heptose  (cytosol)
   Genes: hldE [b3052]

1520. ADP-D-glycero-D-manno-heptose epimerase (No1)
   ADP-D-glycero-D-manno-heptose + 2.6838e-05 prot_P67910 → ADP-L-glycero-D-manno-heptose  (cytosol)
   Genes: rfaD [b3619]

1521. Heptosyltransferase I (LPS core synthesis) (No1)
   ADP-L-glycero-D-manno-heptose + KDO(2)-lipid (A) + 2.9804e-08 prot_P24173 → H+ + Heptosyl-kdo2-lipidA + ADP  (cytosol)
   Genes: waaC [b3621]

1522. Heptosyltransferase II (LPS core synthesis) (No1)
   ADP-L-glycero-D-manno-heptose + Heptosyl-kdo2-lipidA + 2.9804e-08 prot_P37692 → H+ + ADP + Heptosyl-heptosyl-kdo2-lipidA  (cytosol)
   Genes: waaF [b3620]

1523. LPS heptose kinase I (LPS core synthesis) (No1)
   Heptosyl-heptosyl-kdo2-lipidA + ATP + 4.4803e-06 prot_P25741 → H+ + Phospho-heptosyl-heptosyl-kdo2-lipidA + ADP  (cytosol)
   Genes: waaP [b3630]

1524. Heptosyltransferase III (LPS core synthesis) (No1)
   ADP-L-glycero-D-manno-heptose + Phospho-heptosyl-heptosyl-kdo2-lipidA + 2.9804e-08 prot_P25742 → H+ + Heptosyl-phospho-heptosyl-heptosyl-kdo2-lipidA + ADP  (cytosol)
   Genes: waaQ [b3632]

1525. LPS heptose kinase II (LPS core synthesis) (No1)
   Heptosyl-phospho-heptosyl-heptosyl-kdo2-lipidA + ATP + 4.4803e-06 prot_P27240 → H+ + Phospho-heptosyl-phospho-heptosyl-heptosyl-kdo2-lipidA + ADP  (cytosol)
   Genes: waaY [b3625]

1526. Transaldolase (reversible) (No2)
   1.213e-05 prot_P0A867 + pmet_TALA_REV → Glyceraldehyde 3-phosphate + Sedoheptulose 7-phosphate  (cytosol)
   Genes: talA [b2464]

1527. Sorbitol-6-phosphate dehydrogenase (reversible) (No1)
   H+ + D-Fructose 6-phosphate + NADH + 7.9139e-07 prot_P05707 → NAD+ + D-Sorbitol 6-phosphate  (cytosol)
   Genes: srlD [b2705]

1528. Sorbitol-6-phosphate dehydrogenase (No1)
   NAD+ + D-Sorbitol 6-phosphate + 7.9139e-07 prot_P05707 → H+ + D-Fructose 6-phosphate + NADH  (cytosol)
   Genes: srlD [b2705]

1529. Mannitol-1-phosphate 5-dehydrogenase (reversible) (No1)
   H+ + D-Fructose 6-phosphate + NADH + 2.1044e-06 prot_P09424 → NAD+ + D-Mannitol 1-phosphate  (cytosol)
   Genes: mtlD [b3600]

1530. Mannitol-1-phosphate 5-dehydrogenase (No1)
   NAD+ + D-Mannitol 1-phosphate + 2.6205e-05 prot_P09424 → H+ + D-Fructose 6-phosphate + NADH  (cytosol)
   Genes: mtlD [b3600]

1531. Allulose 6-phosphate epimerase (reversible) (No1)
   D-Fructose 6-phosphate + 1.2626e-08 prot_P32719 → Allulose 6-phosphate  (cytosol)
   Genes: alsE [b4085]

1532. Allulose 6-phosphate epimerase (No1)
   Allulose 6-phosphate + 1.2626e-08 prot_P32719 → D-Fructose 6-phosphate  (cytosol)
   Genes: alsE [b4085]

1533. Allose 6-phosphate isomerase (reversible) (No1)
   Allulose 6-phosphate + 1.3228e-07 prot_P37351 → D-Allose 6-phosphate  (cytosol)
   Genes: rpiB [b4090]

1534. Allose 6-phosphate isomerase (No1)
   D-Allose 6-phosphate + 1.3228e-07 prot_P37351 → Allulose 6-phosphate  (cytosol)
   Genes: rpiB [b4090]

1535. Mannose 6-phosphate phosphatase (arm)
   H2O + D-Mannose 6-phosphate → pmet_MN6PP  (cytosol)
   Genes: yidA [b3697] or ybiV [b0822] or hxpB [b1727] or yigL [b3826]

1536. Mannose 6-phosphate phosphatase (No1)
   1.445e-05 prot_P0A8Y5 + pmet_MN6PP → Phosphate + D-Mannose  (cytosol)
   Genes: yidA [b3697]

1537. Mannose 6-phosphate phosphatase (No2)
   1.445e-05 prot_P75792 + pmet_MN6PP → Phosphate + D-Mannose  (cytosol)
   Genes: ybiV [b0822]

1538. Mannose 6-phosphate phosphatase (No3)
   pmet_MN6PP + 1.445e-05 prot_P77247 → Phosphate + D-Mannose  (cytosol)
   Genes: hxpB [b1727]

1539. Mannose 6-phosphate phosphatase (No4)
   1.445e-05 prot_P27848 + pmet_MN6PP → Phosphate + D-Mannose  (cytosol)
   Genes: yigL [b3826]

1540. Phosphomannomutase (reversible) (No1)
   D-Mannose 6-phosphate + 2.0591e-06 prot_P24175 → D-Mannose 1-phosphate  (cytosol)
   Genes: cpsG [b2048]

1541. Phosphomannomutase (No1)
   D-Mannose 1-phosphate + 6.3131e-05 prot_P24175 → D-Mannose 6-phosphate  (cytosol)
   Genes: cpsG [b2048]

1542. Mannose-1-phosphate guanylyltransferase (GDP) (No1)
   H+ + D-Mannose 1-phosphate + GDP C10H12N5O11P2 + 1.418e-06 prot_P24174 → Phosphate + GDP-D-mannose  (cytosol)
   Genes: cpsB [b2049]

1543. GDP-D-mannose dehydratase (No1)
   GDP-D-mannose + 5.5556e-05 prot_P0AC88 → H2O + GDP-4-dehydro-6-deoxy-D-mannose  (cytosol)
   Genes: gmd [b2053]

1544. GDP-4-dehydro-6-deoxy-D-mannose epimerase (No1)
   GDP-4-dehydro-6-deoxy-D-mannose + 0.00037037 prot_P32055 → GDP-4-oxo-L-fucose  (cytosol)
   Genes: fcl [b2052]

1545. GDP-4-oxo-L-fucose reductase (No1)
   H+ + GDP-4-oxo-L-fucose + NADPH + 0.00037037 prot_P32055 → NADP + GDP-L-fucose  (cytosol)
   Genes: fcl [b2052]

1546. GDP-mannose mannosyl hydrolase (No1)
   GDP-D-mannose + H2O + 1.8618e-07 prot_P32056 → H+ + GDP C10H12N5O11P2 + D-Mannose  (cytosol)
   Genes: gmm [b2051]

1547. GDP-mannose phyrophosphatase (No1)
   GDP-D-mannose + H2O + 1.8618e-07 prot_P37128 → 2 H+ + D-Mannose 1-phosphate + GMP C10H12N5O8P  (cytosol)
   Genes: nudK [b2467]

1548. Transketolase (No2)
   2.2806e-06 prot_P33570 + pmet_TKT2 → Glyceraldehyde 3-phosphate + D-Fructose 6-phosphate  (cytosol)
   Genes: tktB [b2465]

1549. L-fuculose 1-phosphate aldolase (No2)
   pmet_FCLPA + 1.462e-05 prot_P0AB87 → Dihydroxyacetone phosphate + L-Lactaldehyde  (cytosol)
   Genes: fucA [b2800]

1550. L-fuculose 1-phosphate aldolase (reversible) (No2)
   1.4393e-05 prot_P0AB87 + pmet_FCLPA_REV → L-Fuculose 1-phosphate  (cytosol)
   Genes: fucA [b2800]

1551. Tagatose-bisphosphate aldolase (No2)
   pmet_TGBPA + 1.1431e-05 prot_P0C8J6 + 1.1431e-05 prot_P0C8J8 → Dihydroxyacetone phosphate + Glyceraldehyde 3-phosphate  (cytosol)
   Genes: gatZ [b2095] and gatY [b2096]

1552. Tagatose-bisphosphate aldolase (reversible) (No2)
   1.1431e-05 prot_P0C8J6 + 1.1431e-05 prot_P0C8J8 + pmet_TGBPA_REV → D-Tagatose 1,6-biphosphate  (cytosol)
   Genes: gatZ [b2095] and gatY [b2096]

1553. Fructose-bisphosphate aldolase (No2)
   pmet_FBA + 1.9562e-05 prot_P0A991 → Dihydroxyacetone phosphate + Glyceraldehyde 3-phosphate  (cytosol)
   Genes: fbaB [b2097]

1554. Phosphofructokinase (No2)
   pmet_PFK + 4.4803e-06 prot_P06999 → H+ + ADP + D-Fructose 1,6-bisphosphate  (cytosol)
   Genes: pfkB [b1723]

1555. D-fructose 6-phosphate phosphatase (No2)
   9.8608e-05 prot_P0A8Y5 + pmet_F6PP → D-Fructose + Phosphate  (cytosol)
   Genes: yidA [b3697]

1556. D-fructose 6-phosphate phosphatase (No3)
   9.8608e-05 prot_P75792 + pmet_F6PP → D-Fructose + Phosphate  (cytosol)
   Genes: ybiV [b0822]

1557. D-fructose 6-phosphate phosphatase (No4)
   2.6455e-06 prot_P77475 + pmet_F6PP → D-Fructose + Phosphate  (cytosol)
   Genes: yqaB [b2690]

1558. D-fructose 6-phosphate phosphatase (No5)
   9.8608e-05 prot_P27848 + pmet_F6PP → D-Fructose + Phosphate  (cytosol)
   Genes: yigL [b3826]

1559. Phosphoglucosamine mutase (reversible) (No1)
   D-Glucosamine 6-phosphate + 3.5162e-05 prot_P31120 → D-Glucosamine 1-phosphate  (cytosol)
   Genes: glmM [b3176]

1560. Phosphoglucosamine mutase (No1)
   D-Glucosamine 1-phosphate + 3.5162e-05 prot_P31120 → D-Glucosamine 6-phosphate  (cytosol)
   Genes: glmM [b3176]

1561. Fructose-bisphosphatase (No2)
   pmet_FBP + 1.0684e-05 prot_P0A993 → Phosphate + D-Fructose 6-phosphate  (cytosol)
   Genes: fbp [b4232]

1562. Fructose-bisphosphatase (No3)
   pmet_FBP + 1.0684e-05 prot_P0A9C9 → Phosphate + D-Fructose 6-phosphate  (cytosol)
   Genes: glpX [b3925]

1563. Fructose-bisphosphatase (No4)
   pmet_FBP + 0.00018643 prot_P0A8Y5 → Phosphate + D-Fructose 6-phosphate  (cytosol)
   Genes: yidA [b3697]

1564. Fructose-bisphosphate aldolase (reversible) (No2)
   0.13889 prot_P0A991 + pmet_FBA_REV → D-Fructose 1,6-bisphosphate  (cytosol)
   Genes: fbaB [b2097]

1565. Alcohol dehydrogenase (glycerol) (No2)
   1.6876e-07 prot_P0A9Q7 + pmet_ALCD19 → NAD+ + Glycerol  (cytosol)
   Genes: adhE [b1241]

1566. Phosphoglycerate dehydrogenase (No1)
   3-Phospho-D-glycerate + NAD+ + 2.0576e-05 prot_P0A9T0 → H+ + NADH + 3-Phosphohydroxypyruvate  (cytosol)
   Genes: serA [b2913]

1567. 3-phosphohydroxypyruvate phosphatase (No1)
   H2O + 3-Phosphohydroxypyruvate + 1.8618e-07 prot_P43337 → Phosphate + Hydroxypyruvate  (cytosol)
   Genes: nudL [b1813]

1568. Hydroxypyruvate reductase (NADPH) (arm)
   H+ + Hydroxypyruvate + NADPH → pmet_HPYRRy  (cytosol)
   Genes: ghrA [b1033] or ghrB [b3553]

1569. Hydroxypyruvate reductase (NADPH) (No1)
   9.2593e-10 prot_P75913 + pmet_HPYRRy → NADP + (R)-Glycerate  (cytosol)
   Genes: ghrA [b1033]

1570. Glycerate kinase (No1)
   ATP + (R)-Glycerate + 7.9365e-07 prot_P77364 → H+ + 3-Phospho-D-glycerate + ADP  (cytosol)
   Genes: glxK [b0514]

1571. Phosphoglycerate mutase (reversible) (arm)
   3-Phospho-D-glycerate → pmet_PGM_REV  (cytosol)
   Genes: gpmA [b0755] or gpmM [b3612]

1572. Phosphoglycerate mutase (reversible) (No1)
   8.6806e-08 prot_P62707 + pmet_PGM_REV → D-Glycerate 2-phosphate  (cytosol)
   Genes: gpmA [b0755]

1573. Phosphoglycerate mutase (arm)
   D-Glycerate 2-phosphate → pmet_PGM  (cytosol)
   Genes: gpmA [b0755] or gpmM [b3612]

1574. Phosphoglycerate mutase (No1)
   pmet_PGM + 2.3874e-06 prot_P62707 → 3-Phospho-D-glycerate  (cytosol)
   Genes: gpmA [b0755]

1575. Phosphoglycerate mutase (No2)
   pmet_PGM + 2.7233e-06 prot_P37689 → 3-Phospho-D-glycerate  (cytosol)
   Genes: gpmM [b3612]

1576. Phosphoglycerate mutase (reversible) (No2)
   2.7233e-06 prot_P37689 + pmet_PGM_REV → D-Glycerate 2-phosphate  (cytosol)
   Genes: gpmM [b3612]

1577. Tartronate semialdehyde reductase (reversible) (arm)
   NAD+ + (R)-Glycerate → pmet_TRSARr_REV  (cytosol)
   Genes: glxR [b0509] or garR [b3125]

1578. Tartronate semialdehyde reductase (reversible) (No1)
   1.1431e-06 prot_P77161 + pmet_TRSARr_REV → H+ + 2-Hydroxy-3-oxopropanoate + NADH  (cytosol)
   Genes: glxR [b0509]

1579. Hydroxypyruvate isomerase (reversible) (No1)
   2-Hydroxy-3-oxopropanoate + 2.0126e-08 prot_P30147 → Hydroxypyruvate  (cytosol)
   Genes: hyi [b0508]

1580. Hydroxypyruvate reductase (NADH) (arm)
   H+ + Hydroxypyruvate + NADH → pmet_HPYRRx  (cytosol)
   Genes: ghrA [b1033] or ghrB [b3553]

1581. Hydroxypyruvate reductase (NADH) (No1)
   1.2626e-09 prot_P75913 + pmet_HPYRRx → NAD+ + (R)-Glycerate  (cytosol)
   Genes: ghrA [b1033]

1582. Hydroxypyruvate reductase (NADH) (No2)
   1.2626e-09 prot_P37666 + pmet_HPYRRx → NAD+ + (R)-Glycerate  (cytosol)
   Genes: ghrB [b3553]

1583. Hydroxypyruvate isomerase (No1)
   Hydroxypyruvate + 2.0126e-08 prot_P30147 → 2-Hydroxy-3-oxopropanoate  (cytosol)
   Genes: hyi [b0508]

1584. Tartronate semialdehyde reductase (reversible) (No2)
   1.1431e-06 prot_P0ABQ2 + pmet_TRSARr_REV → H+ + 2-Hydroxy-3-oxopropanoate + NADH  (cytosol)
   Genes: garR [b3125]

1585. Hydroxypyruvate reductase (NADPH) (No2)
   9.2593e-10 prot_P37666 + pmet_HPYRRy → NADP + (R)-Glycerate  (cytosol)
   Genes: ghrB [b3553]

1586. Fructose 6-phosphate aldolase (No2)
   pmet_F6PA + 1.0808e-05 prot_P32669 → Glyceraldehyde 3-phosphate + Dihydroxyacetone  (cytosol)
   Genes: fsaB [b3946]

1587. Fructose 6-phosphate aldolase (reversible) (No2)
   5.3316e-07 prot_P32669 + pmet_F6PA_REV → D-Fructose 6-phosphate  (cytosol)
   Genes: fsaB [b3946]